fatty acid synthesis in an organism or community that the file does not name
Subsystem of Model Exported from COBRA Toolbox (emilpaulitz/PCM), a genome-scale metabolic model of an organism or community that the file does not name. It holds 66 reactions and 22 genes.

1. A-CoA carboxylase (ACoAC_h_EXP_1), EC 6.4.1.2
   Adenosine 5-triphosphate + [FA0705] CoA 2:0 [Acetyl coenzyme A] + Bicarbonate + 0.661609 prot_G00463 + 0.449326 prot_G01461 + 0.225914 prot_G01479 + 0.513437 prot_P56765 -> Adenosine 5-diphosphate + Orthophosphate + H+, proton + [FA0705] CoA 3:1;O2 [Malonyl-Coenzyme A]  (chloroplast)
   Genes: AtCg00500 and ATAre_2_2G36840 and ATAre_2_5G23170 and ATAre_2_5G35480

2. enoyl-(acyl carrier protein) reductase (ENR_NADH_h1), EC 1.3.1.9
   [FA0706] 4:1(2E)-acp [But-2-enoyl-(acyl-carrier-protein)] + NADH + H+, proton + 0.104061 prot_G00568 -> [FA0706] 4:0-acp [Butyryl-(acyl-carrier-protein)] + NAD+  (chloroplast)
   Genes: ATAre_2_2G13810

3. ketoacyl-(ACP) synthase I (KASI_h1), EC 2.3.1.41
   [FA0706] 4:0-acp [Butyryl-(acyl-carrier-protein)] + H+, proton + Malonyl-acyl-carrier-protein + 0.021103 prot_G01376 -> holo-[acyl-carrier-protein] + CO2, carbon dioxide + [FA0706] 6:1;O-acp [3-Oxohexanoyl-(acyl-carrier-protein)]  (chloroplast)
   Genes: ATAre_2_5G44930

4. malonyl-CoA:[acyl-carrier-protein] S-malonyltransferase (R01626), EC 2.3.1.39, 2.3.1.85, 2.3.1.86, 2.3.1.-
   [FA0705] CoA 3:1;O2 [Malonyl-Coenzyme A] + holo-[acyl-carrier-protein] + 0.00561551 prot_G00627 -> Malonyl-acyl-carrier-protein + CoA  (chloroplast)
   Genes: ATAre_2_2G29150

5. ketoacyl-(ACP) synthase III (KASIII_h), EC 2.3.1.180
   [FA0705] CoA 2:0 [Acetyl coenzyme A] + H+, proton + Malonyl-acyl-carrier-protein + 0.352272 prot_G00236 -> [FA0706] 4:0-acp [Acetoacetyl-(acyl-carrier-protein)] + CO2, carbon dioxide + CoA  (chloroplast)
   Genes: ATAre_2_1G55090

6. 3-oxoacyl-(acyl-carrier-protein) reductase (KAR_h1), EC 1.1.1.100
   [FA0706] 4:0-acp [Acetoacetyl-(acyl-carrier-protein)] + NADPH + H+, proton + 0.0223737 prot_G00311 -> NADP+ + [FA0706] 4:0;3OH-acp [(3R)-3-Hydroxybutanoyl-(acyl-carrier-protein)]  (chloroplast)
   Genes: ATAre_2_1G32420

7. 3-hydroxyacyl-(acyl-carrier-protein) dehydratase (HAD_h1_EXP_1), EC 4.2.1.59
   [FA0706] 4:0;3OH-acp [(3R)-3-Hydroxybutanoyl-(acyl-carrier-protein)] + 0.921494 prot_G00405 -> [FA0706] 4:1(2E)-acp [But-2-enoyl-(acyl-carrier-protein)] + H2O, water  (chloroplast)
   Genes: ATAre_2_2G21950

8. acyl-ACP Thioesterase (FAT_h1_EXP_1), EC 3.1.2.14
   H2O, water + [FA0706] 16:0-acp [Hexadecanoyl-[acyl-carrier-protein]] + 1.74689 prot_G00060 -> H+, proton + holo-[acyl-carrier-protein] + [FA0101] FA 16:0  (chloroplast)
   Genes: ATAre_2_1G17300

9. enoyl-(acyl carrier protein) reductase (ENR_NADH_h2), EC 1.3.1.9
   NADH + H+, proton + 0.104061 prot_G00568 + [FA0706] 6:1(2E)-acp [trans-Hex-2-enoyl-(acyl-carrier-protein)] -> [FA0706] 6:0-acp [Hexanoyl-(acyl-carrier-protein)] + NAD+  (chloroplast)
   Genes: ATAre_2_2G13810

10. ketoacyl-(ACP) synthase I (KASI_h2), EC 2.3.1.41
   H+, proton + Malonyl-acyl-carrier-protein + [FA0706] 6:0-acp [Hexanoyl-(acyl-carrier-protein)] + 0.021103 prot_G01376 -> holo-[acyl-carrier-protein] + CO2, carbon dioxide + [FA0706] 8:1;O-acp [3-Oxooctanoyl-(acyl-carrier-protein)]  (chloroplast)
   Genes: ATAre_2_5G44930

11. dodecanoyl-[acyl-carrier-protein] hydrolase (reversible) (R04014_REV_EXP_1), EC 3.1.2.21
   H+, proton + holo-[acyl-carrier-protein] + Dodecanoic acid + 146.683 prot_Q42561 -> H2O, water + [FA0706] 12:0-acp [Lauroyl-(acyl-carrier-protein)]  (chloroplast)
   Genes: At3g25110

12. acyl-ACP Thioesterase (FAT_h1_EXP_2), EC 3.1.2.14
   H2O, water + [FA0706] 16:0-acp [Hexadecanoyl-[acyl-carrier-protein]] + 1.56396 prot_G00811 -> H+, proton + holo-[acyl-carrier-protein] + [FA0101] FA 16:0  (chloroplast)
   Genes: ATAre_2_3G34020

13. enoyl-(acyl carrier protein) reductase (ENR_NADH_h3), EC 1.3.1.9
   NADH + H+, proton + 0.104061 prot_G00568 + [FA0706] 8:1(2E)-acp [trans-Oct-2-enoyl-(acyl-carrier-protein)] -> [FA0706] 8:0-acp [Octanoyl-(acyl-carrier-protein)] + NAD+  (chloroplast)
   Genes: ATAre_2_2G13810

14. ketoacyl-(ACP) synthase I (KASI_h3), EC 2.3.1.41
   H+, proton + Malonyl-acyl-carrier-protein + [FA0706] 8:0-acp [Octanoyl-(acyl-carrier-protein)] + 0.021103 prot_G01376 -> holo-[acyl-carrier-protein] + CO2, carbon dioxide + [FA0706] 10:1;O-acp [3-Oxodecanoyl-(acyl-carrier-protein)]  (chloroplast)
   Genes: ATAre_2_5G44930

15. dodecanoyl-[acyl-carrier-protein] hydrolase (reversible) (R04014_REV_EXP_2), EC 3.1.2.21
   H+, proton + holo-[acyl-carrier-protein] + Dodecanoic acid + 3.57146 prot_Q9SV64 -> H2O, water + [FA0706] 12:0-acp [Lauroyl-(acyl-carrier-protein)]  (chloroplast)
   Genes: At4g13050

16. acyl-ACP Thioesterase (FAT_h2_EXP_1), EC 3.1.2.14
   H2O, water + [FA0706] 18:0-acp [Stearoyl-(acyl-carrier-protein)] + 1.74689 prot_G00060 -> H+, proton + holo-[acyl-carrier-protein] + [FA0101] FA 18:0  (chloroplast)
   Genes: ATAre_2_1G17300

17. enoyl-(acyl carrier protein) reductase (ENR_NADH_h4), EC 1.3.1.9
   NADH + H+, proton + [FA0706] 10:1(2E)-acp [10:1(2E)-acp [trans-Dec-2-enoyl-(acyl-carrier-protein)]] + 0.104061 prot_G00568 -> [FA0706] 10:0-acp [Decanoyl-(acyl-carrier-protein)] + NAD+  (chloroplast)
   Genes: ATAre_2_2G13810

18. ketoacyl-(ACP) synthase I (KASI_h4), EC 2.3.1.41
   H+, proton + Malonyl-acyl-carrier-protein + [FA0706] 10:0-acp [Decanoyl-(acyl-carrier-protein)] + 0.021103 prot_G01376 -> holo-[acyl-carrier-protein] + CO2, carbon dioxide + [FA0706] 12:1;O-acp [3-Oxododecanoyl-(acyl-carrier-protein)]  (chloroplast)
   Genes: ATAre_2_5G44930

19. octanoyl-[acyl-carrier protein] hydrolase (reversible) (R08157_REV), EC 3.1.2.21
   holo-[acyl-carrier-protein] + Octanoic acid + 0.448082 prot_standard -> H2O, water + [FA0706] 8:0-acp [Octanoyl-(acyl-carrier-protein)]  (chloroplast)

20. acyl-ACP Thioesterase (FAT_h2_EXP_2), EC 3.1.2.14
   H2O, water + [FA0706] 18:0-acp [Stearoyl-(acyl-carrier-protein)] + 1.56396 prot_G00811 -> H+, proton + holo-[acyl-carrier-protein] + [FA0101] FA 18:0  (chloroplast)
   Genes: ATAre_2_3G34020

21. enoyl-(acyl carrier protein) reductase (ENR_NADH_h5), EC 1.3.1.9
   NADH + H+, proton + 0.104061 prot_G00568 + [FA0706] 12:1(2E)-acp [trans-Dodec-2-enoyl-(acyl-carrier-protein)] -> [FA0706] 12:0-acp [Lauroyl-(acyl-carrier-protein)] + NAD+  (chloroplast)
   Genes: ATAre_2_2G13810

22. ketoacyl-(ACP) synthase I (KASI_h5), EC 2.3.1.41
   H+, proton + Malonyl-acyl-carrier-protein + [FA0706] 12:0-acp [Lauroyl-(acyl-carrier-protein)] + 0.021103 prot_G01376 -> holo-[acyl-carrier-protein] + CO2, carbon dioxide + [FA0706] 14:1;O-acp [3-Oxotetradecanoyl-(acyl-carrier-protein)]  (chloroplast)
   Genes: ATAre_2_5G44930

23. decanoyl-[acyl-carrier protein] hydrolase (reversible) (R08158_REV), EC 3.1.2.21
   H+, proton + holo-[acyl-carrier-protein] + Decanoic acid + 0.448082 prot_standard -> H2O, water + [FA0706] 10:0-acp [Decanoyl-(acyl-carrier-protein)]  (chloroplast)

24. acyl-ACP Thioesterase (FAT_h3_EXP_1), EC 3.1.2.14
   H2O, water + [FA0706] 18:1(9Z)-acp [Oleoyl-(acyl-carrier-protein)] + 1.74689 prot_G00060 -> H+, proton + holo-[acyl-carrier-protein] + [FA0101] FA 18:1(9Z)  (chloroplast)
   Genes: ATAre_2_1G17300

25. enoyl-(acyl carrier protein) reductase (ENR_NADH_h6), EC 1.3.1.9
   NADH + H+, proton + 0.104061 prot_G00568 + [FA0706] 14:1(2E)-acp [trans-Tetradec-2-enoyl-(acyl-carrier-protein)] -> [FA0706] 14:0-acp [Tetradecanoyl-(acyl-carrier-protein)] + NAD+  (chloroplast)
   Genes: ATAre_2_2G13810

26. ketoacyl-(ACP) synthase I (KASI_h6), EC 2.3.1.41
   H+, proton + Malonyl-acyl-carrier-protein + [FA0706] 14:0-acp [Tetradecanoyl-(acyl-carrier-protein)] + 0.021103 prot_G01376 -> holo-[acyl-carrier-protein] + CO2, carbon dioxide + [FA0706] 16:1;O-acp [3-Oxohexadecanoyl-(acyl-carrier-protein)]  (chloroplast)
   Genes: ATAre_2_5G44930

27. 3-oxoacyl-(acyl-carrier-protein) reductase (KAR_h7), EC 1.1.1.100
   NADPH + H+, proton + [FA0706] 16:1;O-acp [3-Oxohexadecanoyl-(acyl-carrier-protein)] + 0.0223737 prot_G00311 -> NADP+ + [FA0706] 16:0;O-acp [(3R)-3-Hydroxypalmitoyl-(acyl-carrier-protein)]  (chloroplast)
   Genes: ATAre_2_1G32420

28. 3-hydroxyacyl-(acyl-carrier-protein) dehydratase (HAD_h7_EXP_1), EC 4.2.1.59
   [FA0706] 16:0;O-acp [(3R)-3-Hydroxypalmitoyl-(acyl-carrier-protein)] + 0.921494 prot_G00405 -> H2O, water + [FA0706] 16:1(2E)-acp [trans-Hexadec-2-enoyl-(acyl-carrier-protein)]  (chloroplast)
   Genes: ATAre_2_2G21950

29. acyl-ACP Thioesterase (FAT_h3_EXP_2), EC 3.1.2.14
   H2O, water + [FA0706] 18:1(9Z)-acp [Oleoyl-(acyl-carrier-protein)] + 1.56396 prot_G00811 -> H+, proton + holo-[acyl-carrier-protein] + [FA0101] FA 18:1(9Z)  (chloroplast)
   Genes: ATAre_2_3G34020

30. enoyl-(acyl carrier protein) reductase (ENR_NADH_h7), EC 1.3.1.9
   NADH + H+, proton + 0.104061 prot_G00568 + [FA0706] 16:1(2E)-acp [trans-Hexadec-2-enoyl-(acyl-carrier-protein)] -> [FA0706] 16:0-acp [Hexadecanoyl-[acyl-carrier-protein]] + NAD+  (chloroplast)
   Genes: ATAre_2_2G13810

31. ketoacyl-(ACP) synthase II (KASII_h), EC 2.3.1.179
   H+, proton + Malonyl-acyl-carrier-protein + [FA0706] 16:0-acp [Hexadecanoyl-[acyl-carrier-protein]] + 0.448082 prot_standard -> holo-[acyl-carrier-protein] + CO2, carbon dioxide + [FA0706] 18:1;O-acp [3-Oxostearoyl-(acyl-carrier-protein)]  (chloroplast)

32. 3-oxoacyl-(acyl-carrier-protein) reductase (KAR_h8), EC 1.1.1.100
   NADPH + H+, proton + [FA0706] 18:1;O-acp [3-Oxostearoyl-(acyl-carrier-protein)] + 0.0223737 prot_G00311 -> NADP+ + [FA0706] 18:0;O-acp [(R)-3-Hydroxyoctadecanoyl-(acyl-carrier-protein)]  (chloroplast)
   Genes: ATAre_2_1G32420

33. 3-hydroxyacyl-(acyl-carrier-protein) dehydratase (HAD_h8_EXP_1), EC 4.2.1.59
   [FA0706] 18:0;O-acp [(R)-3-Hydroxyoctadecanoyl-(acyl-carrier-protein)] + 0.921494 prot_G00405 -> H2O, water + [FA0706] 18:1(2E)-acp [trans-Octadec-2-enoyl-(acyl-carrier-protein)]  (chloroplast)
   Genes: ATAre_2_2G21950

34. dodecanoyl-[acyl-carrier-protein] hydrolase (R04014_EXP_1), EC 3.1.2.21
   H2O, water + [FA0706] 12:0-acp [Lauroyl-(acyl-carrier-protein)] + 0.00288514 prot_Q42561 -> H+, proton + holo-[acyl-carrier-protein] + Dodecanoic acid  (chloroplast)
   Genes: At3g25110

35. enoyl-(acyl carrier protein) reductase (ENR_NADH_h8), EC 1.3.1.9
   NADH + H+, proton + 0.104061 prot_G00568 + [FA0706] 18:1(2E)-acp [trans-Octadec-2-enoyl-(acyl-carrier-protein)] -> [FA0706] 18:0-acp [Stearoyl-(acyl-carrier-protein)] + NAD+  (chloroplast)
   Genes: ATAre_2_2G13810

36. stearoyl-(acyl-carrier-protein) 9-desaturase (SAD_h_EXP_1), EC 1.14.19.2
   O2, oxygen + 2 H+, proton + 2 Reduced ferredoxin + [FA0706] 18:0-acp [Stearoyl-(acyl-carrier-protein)] + 12.6023 prot_G00042 -> 2 H2O, water + 2 Oxidized ferredoxin + [FA0706] 18:1(9Z)-acp [Oleoyl-(acyl-carrier-protein)]  (chloroplast)
   Genes: ATAre_2_1G42130

37. dodecanoyl-[acyl-carrier-protein] hydrolase (R04014_EXP_2), EC 3.1.2.21
   H2O, water + [FA0706] 12:0-acp [Lauroyl-(acyl-carrier-protein)] + 0.00298494 prot_Q9SV64 -> H+, proton + holo-[acyl-carrier-protein] + Dodecanoic acid  (chloroplast)
   Genes: At4g13050

38. 3-oxoacyl-(acyl-carrier-protein) reductase (KAR_h2), EC 1.1.1.100
   NADPH + H+, proton + [FA0706] 6:1;O-acp [3-Oxohexanoyl-(acyl-carrier-protein)] + 0.0223737 prot_G00311 -> NADP+ + [FA0706] 6:0;O-acp [(R)-3-Hydroxyhexanoyl-(acyl-carrier-protein)]  (chloroplast)
   Genes: ATAre_2_1G32420

39. 3-hydroxyacyl-(acyl-carrier-protein) dehydratase (HAD_h2_EXP_1), EC 4.2.1.59
   [FA0706] 6:0;O-acp [(R)-3-Hydroxyhexanoyl-(acyl-carrier-protein)] + 0.921494 prot_G00405 -> H2O, water + [FA0706] 6:1(2E)-acp [trans-Hex-2-enoyl-(acyl-carrier-protein)]  (chloroplast)
   Genes: ATAre_2_2G21950

40. octanoyl-[acyl-carrier protein] hydrolase (R08157), EC 3.1.2.21
   H2O, water + [FA0706] 8:0-acp [Octanoyl-(acyl-carrier-protein)] + 0.448082 prot_standard -> holo-[acyl-carrier-protein] + Octanoic acid  (chloroplast)

41. decanoyl-[acyl-carrier protein] hydrolase (R08158), EC 3.1.2.21
   H2O, water + [FA0706] 10:0-acp [Decanoyl-(acyl-carrier-protein)] + 0.448082 prot_standard -> H+, proton + holo-[acyl-carrier-protein] + Decanoic acid  (chloroplast)

42. 3-oxoacyl-(acyl-carrier-protein) reductase (KAR_h3), EC 1.1.1.100
   NADPH + H+, proton + [FA0706] 8:1;O-acp [3-Oxooctanoyl-(acyl-carrier-protein)] + 0.0223737 prot_G00311 -> NADP+ + [FA0706] 8:1;O-acp [(3R)-3-Hydroxyoctanoyl-(acyl-carrier-protein)]  (chloroplast)
   Genes: ATAre_2_1G32420

43. 3-hydroxyacyl-(acyl-carrier-protein) dehydratase (HAD_h3_EXP_1), EC 4.2.1.59
   [FA0706] 8:1;O-acp [(3R)-3-Hydroxyoctanoyl-(acyl-carrier-protein)] + 0.921494 prot_G00405 -> H2O, water + [FA0706] 8:1(2E)-acp [trans-Oct-2-enoyl-(acyl-carrier-protein)]  (chloroplast)
   Genes: ATAre_2_2G21950

44. tetradecanoyl-[acyl-carrier protein] hydrolase (R08159_EXP_1), EC 3.1.2.14
   H2O, water + [FA0706] 14:0-acp [Tetradecanoyl-(acyl-carrier-protein)] + 1.8649 prot_Q42561 -> holo-[acyl-carrier-protein] + Tetradecanoic acid  (chloroplast)
   Genes: At3g25110
   Note: Imported from aragem model, gpr from Uniprot

45. tetradecanoyl-[acyl-carrier protein] hydrolase (R08159_EXP_2), EC 3.1.2.14
   H2O, water + [FA0706] 14:0-acp [Tetradecanoyl-(acyl-carrier-protein)] + 1.92941 prot_Q9SV64 -> holo-[acyl-carrier-protein] + Tetradecanoic acid  (chloroplast)
   Genes: At4g13050
   Note: Imported from aragem model, gpr from Uniprot

46. 3-hydroxyacyl-(acyl-carrier-protein) dehydratase (HAD_h3_EXP_2), EC 4.2.1.59
   [FA0706] 8:1;O-acp [(3R)-3-Hydroxyoctanoyl-(acyl-carrier-protein)] + 0.918124 prot_G01392 -> H2O, water + [FA0706] 8:1(2E)-acp [trans-Oct-2-enoyl-(acyl-carrier-protein)]  (chloroplast)
   Genes: ATAre_2_5G18430

47. 3-oxoacyl-(acyl-carrier-protein) reductase (KAR_h4), EC 1.1.1.100
   NADPH + H+, proton + [FA0706] 10:1;O-acp [3-Oxodecanoyl-(acyl-carrier-protein)] + 0.0223737 prot_G00311 -> NADP+ + [FA0706] 10:0;O-acp [(R)-3-Hydroxydecanoyl-(acyl-carrier-protein)]  (chloroplast)
   Genes: ATAre_2_1G32420

48. 3-hydroxyacyl-(acyl-carrier-protein) dehydratase (HAD_h4_EXP_1), EC 4.2.1.59
   [FA0706] 10:0;O-acp [(R)-3-Hydroxydecanoyl-(acyl-carrier-protein)] + 0.921494 prot_G00405 -> H2O, water + [FA0706] 10:1(2E)-acp [10:1(2E)-acp [trans-Dec-2-enoyl-(acyl-carrier-protein)]]  (chloroplast)
   Genes: ATAre_2_2G21950

49. 3-hydroxyacyl-(acyl-carrier-protein) dehydratase (HAD_h4_EXP_2), EC 4.2.1.59
   [FA0706] 10:0;O-acp [(R)-3-Hydroxydecanoyl-(acyl-carrier-protein)] + 0.918124 prot_G01392 -> H2O, water + [FA0706] 10:1(2E)-acp [10:1(2E)-acp [trans-Dec-2-enoyl-(acyl-carrier-protein)]]  (chloroplast)
   Genes: ATAre_2_5G18430

50. 3-oxoacyl-(acyl-carrier-protein) reductase (KAR_h5), EC 1.1.1.100
   NADPH + H+, proton + [FA0706] 12:1;O-acp [3-Oxododecanoyl-(acyl-carrier-protein)] + 0.0223737 prot_G00311 -> NADP+ + [FA0706] 12:0;O-acp [(R)-3-Hydroxydodecanoyl-(acyl-carrier-protein)]  (chloroplast)
   Genes: ATAre_2_1G32420

51. 3-hydroxyacyl-(acyl-carrier-protein) dehydratase (HAD_h5_EXP_1), EC 4.2.1.59
   [FA0706] 12:0;O-acp [(R)-3-Hydroxydodecanoyl-(acyl-carrier-protein)] + 0.921494 prot_G00405 -> H2O, water + [FA0706] 12:1(2E)-acp [trans-Dodec-2-enoyl-(acyl-carrier-protein)]  (chloroplast)
   Genes: ATAre_2_2G21950

52. 3-hydroxyacyl-(acyl-carrier-protein) dehydratase (HAD_h5_EXP_2), EC 4.2.1.59
   [FA0706] 12:0;O-acp [(R)-3-Hydroxydodecanoyl-(acyl-carrier-protein)] + 0.918124 prot_G01392 -> H2O, water + [FA0706] 12:1(2E)-acp [trans-Dodec-2-enoyl-(acyl-carrier-protein)]  (chloroplast)
   Genes: ATAre_2_5G18430

53. 3-oxoacyl-(acyl-carrier-protein) reductase (KAR_h6), EC 1.1.1.100
   NADPH + H+, proton + [FA0706] 14:1;O-acp [3-Oxotetradecanoyl-(acyl-carrier-protein)] + 0.0223737 prot_G00311 -> NADP+ + [FA0706] 14:0;O-acp [(3R)-3-Hydroxytetradecanoyl-(acyl-carrier-protein)]  (chloroplast)
   Genes: ATAre_2_1G32420

54. 3-hydroxyacyl-(acyl-carrier-protein) dehydratase (HAD_h6_EXP_1), EC 4.2.1.59
   [FA0706] 14:0;O-acp [(3R)-3-Hydroxytetradecanoyl-(acyl-carrier-protein)] + 0.921494 prot_G00405 -> H2O, water + [FA0706] 14:1(2E)-acp [trans-Tetradec-2-enoyl-(acyl-carrier-protein)]  (chloroplast)
   Genes: ATAre_2_2G21950

55. 3-hydroxyacyl-(acyl-carrier-protein) dehydratase (HAD_h6_EXP_2), EC 4.2.1.59
   [FA0706] 14:0;O-acp [(3R)-3-Hydroxytetradecanoyl-(acyl-carrier-protein)] + 0.918124 prot_G01392 -> H2O, water + [FA0706] 14:1(2E)-acp [trans-Tetradec-2-enoyl-(acyl-carrier-protein)]  (chloroplast)
   Genes: ATAre_2_5G18430

56. stearoyl-(acyl-carrier-protein) 9-desaturase (SAD_h_EXP_2), EC 1.14.19.2
   O2, oxygen + 2 H+, proton + 2 Reduced ferredoxin + [FA0706] 18:0-acp [Stearoyl-(acyl-carrier-protein)] + 13.0661 prot_G00527 -> 2 H2O, water + 2 Oxidized ferredoxin + [FA0706] 18:1(9Z)-acp [Oleoyl-(acyl-carrier-protein)]  (chloroplast)
   Genes: ATAre_2_2G42530

57. stearoyl-(acyl-carrier-protein) 9-desaturase (SAD_h_EXP_3), EC 1.14.19.2
   O2, oxygen + 2 H+, proton + 2 Reduced ferredoxin + [FA0706] 18:0-acp [Stearoyl-(acyl-carrier-protein)] + 13.5302 prot_G00870 -> 2 H2O, water + 2 Oxidized ferredoxin + [FA0706] 18:1(9Z)-acp [Oleoyl-(acyl-carrier-protein)]  (chloroplast)
   Genes: ATAre_2_3G11700

58. stearoyl-(acyl-carrier-protein) 9-desaturase (SAD_h_EXP_4), EC 1.14.19.2
   O2, oxygen + 2 H+, proton + 2 Reduced ferredoxin + [FA0706] 18:0-acp [Stearoyl-(acyl-carrier-protein)] + 12.9471 prot_G00682 -> 2 H2O, water + 2 Oxidized ferredoxin + [FA0706] 18:1(9Z)-acp [Oleoyl-(acyl-carrier-protein)]  (chloroplast)
   Genes: ATAre_2_3G11710

59. stearoyl-(acyl-carrier-protein) 9-desaturase (SAD_h_EXP_5), EC 1.14.19.2
   O2, oxygen + 2 H+, proton + 2 Reduced ferredoxin + [FA0706] 18:0-acp [Stearoyl-(acyl-carrier-protein)] + 13.131 prot_G01412 -> 2 H2O, water + 2 Oxidized ferredoxin + [FA0706] 18:1(9Z)-acp [Oleoyl-(acyl-carrier-protein)]  (chloroplast)
   Genes: ATAre_2_5G23840

60. stearoyl-(acyl-carrier-protein) 9-desaturase (SAD_h_EXP_6), EC 1.14.19.2
   O2, oxygen + 2 H+, proton + 2 Reduced ferredoxin + [FA0706] 18:0-acp [Stearoyl-(acyl-carrier-protein)] + 12.9032 prot_G01311 -> 2 H2O, water + 2 Oxidized ferredoxin + [FA0706] 18:1(9Z)-acp [Oleoyl-(acyl-carrier-protein)]  (chloroplast)
   Genes: ATAre_2_5G23850

61. 3-hydroxyacyl-(acyl-carrier-protein) dehydratase (HAD_h2_EXP_2), EC 4.2.1.59
   [FA0706] 6:0;O-acp [(R)-3-Hydroxyhexanoyl-(acyl-carrier-protein)] + 0.918124 prot_G01392 -> H2O, water + [FA0706] 6:1(2E)-acp [trans-Hex-2-enoyl-(acyl-carrier-protein)]  (chloroplast)
   Genes: ATAre_2_5G18430

62. 3-hydroxyacyl-(acyl-carrier-protein) dehydratase (HAD_h8_EXP_2), EC 4.2.1.59
   [FA0706] 18:0;O-acp [(R)-3-Hydroxyoctadecanoyl-(acyl-carrier-protein)] + 0.918124 prot_G01392 -> H2O, water + [FA0706] 18:1(2E)-acp [trans-Octadec-2-enoyl-(acyl-carrier-protein)]  (chloroplast)
   Genes: ATAre_2_5G18430

63. 3-hydroxyacyl-(acyl-carrier-protein) dehydratase (HAD_h7_EXP_2), EC 4.2.1.59
   [FA0706] 16:0;O-acp [(3R)-3-Hydroxypalmitoyl-(acyl-carrier-protein)] + 0.918124 prot_G01392 -> H2O, water + [FA0706] 16:1(2E)-acp [trans-Hexadec-2-enoyl-(acyl-carrier-protein)]  (chloroplast)
   Genes: ATAre_2_5G18430

64. 3-hydroxyacyl-(acyl-carrier-protein) dehydratase (HAD_h1_EXP_2), EC 4.2.1.59
   [FA0706] 4:0;3OH-acp [(3R)-3-Hydroxybutanoyl-(acyl-carrier-protein)] + 0.918124 prot_G01392 -> [FA0706] 4:1(2E)-acp [But-2-enoyl-(acyl-carrier-protein)] + H2O, water  (chloroplast)
   Genes: ATAre_2_5G18430

65. malonyl-CoA:[acyl-carrier-protein] S-malonyltransferase (reversible) (R01626_REV), EC 2.3.1.39, 2.3.1.85, 2.3.1.86, 2.3.1.-
   Malonyl-acyl-carrier-protein + CoA + 0.00561551 prot_G00627 -> [FA0705] CoA 3:1;O2 [Malonyl-Coenzyme A] + holo-[acyl-carrier-protein]  (chloroplast)
   Genes: ATAre_2_2G29150

66. A-CoA carboxylase (ACoAC_h_EXP_2), EC 6.4.1.2
   Adenosine 5-triphosphate + [FA0705] CoA 2:0 [Acetyl coenzyme A] + Bicarbonate + 0.661609 prot_G00463 + 0.405528 prot_G01440 + 0.449326 prot_G01461 + 0.513437 prot_P56765 -> Adenosine 5-diphosphate + Orthophosphate + H+, proton + [FA0705] CoA 3:1;O2 [Malonyl-Coenzyme A]  (chloroplast)
   Genes: AtCg00500 and ATAre_2_2G36840 and ATAre_2_5G23980 and ATAre_2_5G35480